Citric Acid Cycle in Methanosarcina barkeri str. Fusaro
Subsystem of Methanosarcina_barkeri_str._fusaro_SEED_model (dengxiao01/model_contorl), a genome-scale metabolic model of Methanosarcina barkeri str. Fusaro. It holds 4 reactions and 6 genes.
The model file names no subsystems; reactions are grouped by the subsystem or pathway that their identifiers have in BiGG, VMH, KEGG or MetaCyc, so a group may be only a fragment of its pathway.

- NADH + H(+) + oxaloacetate <=> (S)-malate + NAD(+) in the cytoplasm. mnxr101439c3 (EC 1.1.1.27, 1.1.1.299, 1.1.1.37, 1.1.1.82), encoded by peg.2412. Rhea 21432, 21433; KEGG R00342; MetaNetX MNXR101439.
- (S)-malate <=> fumarate + H2O in the cytoplasm. mnxr99705c3 (EC 4.2.1.2), encoded by (peg.2682 and peg.2683) or peg.604. Rhea 12460, 12461; KEGG R01082; MetaNetX MNXR99705.
- acetyl-CoA + oxaloacetate + H2O => citrate + H(+) + CoA in the cytoplasm. mnxr190844c3 (EC 2.3.3.1, 2.3.3.14, 2.3.3.16, 2.3.3.3, 4.1.3.7), encoded by peg.73. Rhea 16845, 16846; KEGG R00351; MetaNetX MNXR190844.
- citrate <=> isocitrate(3-) in the cytoplasm. mnxr191571c3 (EC 4.2.1.3), encoded by peg.72. KEGG R01324; MetaNetX MNXR191571.

Genes: peg.2412, peg.73, peg.72, peg.2682, peg.2683, peg.604